NP_bin_49_pep (JianfengLiu1/Biohydrogen_GEMs_iMeta): Central Metabolism
Organism: an organism or community that the file does not name
3 reactions and 1 gene.
The model file names no subsystems; reactions are grouped by the subsystem or pathway that their identifiers have in BiGG, VMH, KEGG or MetaCyc, so a group may be only a fragment of its pathway.

- Butanoyl-CoA <-> Isobutyryl-CoA in the cytosol. Isobutyryl-CoA mutase (EC 5.4.99.13), no gene assigned.
- Acetoacetate + Succinyl-CoA <-> Acetoacetyl-CoA + Succinate in the cytosol. 3-oxoacid CoA-transferase (Succinyl-CoA: acetoacetate) (EC 2.8.3.5), no gene assigned.
- ATP + Phosphate + Pyruvate -> AMP + H+ + Phosphoenolpyruvate + Diphosphate in the cytosol. Pyruvate,phosphate dikinase. (EC 2.7.9.1), encoded by NP_bin_49_GM000531.